One subsystem of bin27_SPAdes_re-assembly_contigs.fa_assembly.RAST.mdl (vicru93/Community-scale-metabolic-modelling-in-AD), a genome-scale metabolic model of an organism or community that the file does not name: 10 reactions and 17 genes.
The model file names no subsystems; reactions are grouped by the subsystem or pathway that their identifiers have in BiGG, VMH, KEGG or MetaCyc, so a group may be only a fragment of its pathway.

- 2-Oxoglutarate + L-histidinol-phosphate <=> L-Glutamate + imidazole acetol-phosphate in the cytosol. 5-Amino-2-oxopentanoate:2-oxoglutarate aminotransferase (EC 2.6.1.9), encoded by bin27_SPAdes_re-assembly_contigs.fa_assembly.RAST.CDS.175_mRNA and bin27_SPAdes_re-assembly_contigs.fa_assembly.RAST.CDS.175.
- ATP + PRPP => PPi + H+ + Phosphoribosyl-ATP in the cytosol. 1-(5-phospho-D-ribosyl)-ATP:diphosphate phospho-alpha-D-ribosyl-transferase (EC 2.4.2.17), encoded by bin27_SPAdes_re-assembly_contigs.fa_assembly.RAST.CDS.99.
- H2O + Phosphoribosyl-ATP => PPi + 2 H+ + Phosphoribosyl-AMP in the cytosol. Phosphoribosyl-ATP pyrophosphohydrolase (EC 3.6.1.31), no gene assigned.
- H2O + Phosphoribosyl-AMP <=> phosphoribosylformiminoaicar-phosphate in the cytosol. 1-(5-phospho-D-ribosyl)-AMP 1,6-hydrolase (EC 3.5.4.19), encoded by bin27_SPAdes_re-assembly_contigs.fa_assembly.RAST.CDS.1347_mRNA and bin27_SPAdes_re-assembly_contigs.fa_assembly.RAST.CDS.1347.
- H+ + phosphoribosylformiminoaicar-phosphate => phosphoribulosylformimino-AICAR-phosphate in the cytosol. N-(5'-Phospho-D-ribosylformimino)-5-amino-1- (5''-phospho-D-ribosyl)-4-imidazolecarboxamide ketol-isomerase (EC 5.3.1.16), no gene assigned.
- L-Glutamine + phosphoribulosylformimino-AICAR-phosphate => L-Glutamate + 2 H+ + D-erythro-imidazol-glycerol-phosphate + AICAR in the cytosol. Imidazole-glycerol-3-phosphate synthase (EC 2.4.2.-, 4.3.2.10, 4.1.3.-), encoded by bin27_SPAdes_re-assembly_contigs.fa_assembly.RAST.CDS.3215_mRNA and bin27_SPAdes_re-assembly_contigs.fa_assembly.RAST.CDS.3215 and bin27_SPAdes_re-assembly_contigs.fa_assembly.RAST.CDS.2876_mRNA and bin27_SPAdes_re-assembly_contigs.fa_assembly.RAST.CDS.2287 and bin27_SPAdes_re-assembly_contigs.fa_assembly.RAST.CDS.2876 and bin27_SPAdes_re-assembly_contigs.fa_assembly.RAST.CDS.2287_mRNA and bin27_SPAdes_re-assembly_contigs.fa_assembly.RAST.CDS.2877 and bin27_SPAdes_re-assembly_contigs.fa_assembly.RAST.CDS.2877_mRNA.
- D-erythro-imidazol-glycerol-phosphate => H2O + imidazole acetol-phosphate in the cytosol. D-erythro-1-(Imidazol-4-yl)glycerol 3-phosphate hydro-lyase (EC 4.2.1.19), encoded by bin27_SPAdes_re-assembly_contigs.fa_assembly.RAST.CDS.3156_mRNA and bin27_SPAdes_re-assembly_contigs.fa_assembly.RAST.CDS.3156.
- H2O + L-histidinol-phosphate => Phosphate + L-Histidinol in the cytosol. L-Histidinol-phosphate phosphohydrolase (EC 3.1.3.15), no gene assigned.
- NAD + L-Histidinol <=> NADH + H+ + L-Histidinal in the cytosol. L-Histidinol:NAD+ oxidoreductase (EC 1.1.1.23), encoded by bin27_SPAdes_re-assembly_contigs.fa_assembly.RAST.CDS.1256_mRNA and bin27_SPAdes_re-assembly_contigs.fa_assembly.RAST.CDS.1256.
- H2O + NAD + L-Histidinal => NADH + 2 H+ + L-Histidine in the cytosol. L-Histidinal:NAD+ oxidoreductase (EC 1.1.1.23), encoded by bin27_SPAdes_re-assembly_contigs.fa_assembly.RAST.CDS.1256_mRNA and bin27_SPAdes_re-assembly_contigs.fa_assembly.RAST.CDS.1256.

Subsystem: Histidine metabolism